blankName (saracardoso/Metabolic_Models): Isolated
Organism: Homo sapiens
21 reactions and 474 genes.

1. MAR08643, EC 3.1.1.1, 3.1.1.84, 3.1.1.56
   cocaine + H2O => benzoate + ecgonine-methyl ester + H+  (cytosol)
   Genes: CES5A or CES3 or CES2 or CES1

2. MAR08645, EC 3.1.1.84
   cocaine + H2O => benzoate + ecgonine-methyl ester + H+  (endoplasmic reticulum)
   Genes: CES2 Closed in the default model.

3. MAR09465, EC 3.2.1.10
   H2O + isomaltose => 2 glucose  (extracellular)
   Genes: SI
   Evidence: PMID 17194452 Closed in the default model.

4. MAR09474, EC 2.1.1.6
   hippurate + SAM => H+ + O-methylhippurate + SAH  (cytosol)
   Genes: COMT or LRRC51 or TOMT
   Evidence: PMID 4436409 Closed in the default model.

5. MAR09483, EC 3.4.21.59
   2 H2O + kinetensin => kinetensin 1-3 + kinetensin 4-8 + leucine  (extracellular)
   Genes: TPSD1 or TPSAB1 or TPSB2
   Evidence: PMID 1800960 Closed in the default model.

6. MAR09801, EC 2.7.1.81
   GTP + L-hydroxylysine <=> GDP + 5-Phosphonooxy-L-lysine  (cytosol)
   Genes: HYKK

7. MAR09807, EC 4.2.3.134
   H2O + 5-Phosphonooxy-L-lysine => 2-aminoadipate 6-semialdehyde + H+ + NH3 + Pi  (cytosol)
   Genes: PHYKPL

8. MAR09556, EC 3.2.1.23
   H2O + lactose-6-phosphate => lactose + Pi  (extracellular)
   Genes: LCT and GLB1L and GLB1 and TMPPE
   Evidence: PMID 3109378 Closed in the default model.

9. MAR09561
   H2O + retinyl palmitate => H+ + palmitate + retinol  (extracellular)
   Genes: CLPS
   Evidence: PMID 10769148, 8017323

10. MAR09571, EC 2.3.2.2
   gamma-glutamyl-beta-cyanoalanine + H2O => glutamate + H+ + L-3-cyanoalanine  (extracellular)
   Genes: GGT5 or GGT1 or GGTLC2 or GGT7 or GGT2P or GGT6 or GGTLC3
   Evidence: PMID 1968061 Closed in the default model.

11. MAR09572, EC 2.3.2.2
   glutamate + 2 H+ + L-3-cyanoalanine => CO2 + gamma-glutamyl-3-aminopropiononitrile + H2O  (extracellular)
   Genes: GGT5 or GGT1 or GGTLC2 or GGT7 or GGT2P or GGT6 or GGTLC3
   Evidence: PMID 1968061 Closed in the default model.

12. Formation of Alanylalanine, EC 6.3.2.4
   ATP + 2 D-alanine => ADP + H+ + Pi + D-alanyl-D-alanine  (cytosol) Closed in the default model.

13. Hydrolysis of Alanylalanine
   H2O + D-alanyl-D-alanine => 2 alanine  (cytosol)
   Genes: CNDP2 or CNDP1
   Evidence: PMID 6993048, 4652039, 4919261, 20178671, 12473676 Closed in the default model.

14. MAR09488, EC 2.7.11.19
   2 [phosphorylase B] + 4 ATP => [phosphorylase A] + 4 ADP  (cytosol)
   Genes: (PHKA1 and PHKB and PHKG1) or PHKA2 or CALM2 or PHKG2 or CALM3 or CALM1 Closed in the default model.

15. MAR09489, EC 3.1.3.17
   [phosphorylase A] + 4 H2O => 2 [phosphorylase B] + 4 H+ + 4 Pi  (cytosol) Closed in the default model.

16. MAR09493, EC 2.7.11.18
   MAM00190c + ATP => [myosin light chain]-phosphate + ADP  (cytosol)
   Genes: MYLK or MYLK2 or OBSL1 or MYLK3 or MYLK4 Closed in the default model.

17. MAR09494, EC 3.1.3.53
   [myosin light chain]-phosphate + H2O => MAM00190c + H+ + Pi  (cytosol) Closed in the default model.

18. MAR09516, EC 3.1.3.43
   [pyruvate dehydrogenase (acetyl transferring)]-phosphate + H2O => [pyruvate dehydrogenase (acetyl transferring)] + Pi  (cytosol)
   Genes: PDP1 or PDP2 Closed in the default model.

19. MAR09517, EC 2.7.11.2
   [pyruvate dehydrogenase (acetyl transferring)] + ATP => [pyruvate dehydrogenase (acetyl transferring)]-phosphate + ADP + H+  (cytosol)
   Genes: PDK4 or PDK2 or PDK3 or PDK1 Closed in the default model.

20. MAR09577, EC 2.7.11.1, 2.7.11.8, 2.7.11.9, 2.7.11.10, 2.7.11.11, 2.7.11.12, 2.7.11.13, 2.7.11.17, 2.7.11.21, 2.7.11.22, 2.7.11.24, 2.7.11.25, 2.7.11.30, 2.7.12.1, 2.7.12.2
   [protein] + ATP => ADP + phosphoprotein  (cytosol)
   Genes: (TGFBR1 and TGFBR2) or (IKBKB and CHUK) or (TRPM7 and TRPM6) or (CSNK2A2 and CSNK2A1) or (CDK8 and CDK19) or (RAF1 and BRAF) or CAMKK1 or PRKAR2B or MAP3K14 or MAP3K9 or CDKL3 or MARK4 or CDKL5 or CAMK1G or CDK11A or DYRK4 or MAP4K3 or MAP4K5 or CLK1 or PRKCH or VRK2 or MAP2K3 or DAPK2 or TRIO or MAPK9 or EIF2AK2 or CDK14 or CAMK2B or RIOK2 or CDK17 or WNK1 or HIPK2 or PKN2 or MAP2K4 or SLK or PRKCQ or CDK13 or PRKCZ or ROCK1 or MAST4 or MAPK6 or TESK2 or CSNK2A2 or CAMK2A or MAP4K4 or RPS6KA2 or MYO3B or PRKACA or RPS6KA6 or SPEG or MARK2 or STK10 or MAP3K13 or NUAK1 or MARK3 or MAP2K7 or PAK3 or ARAF or MKNK1 or MOK or STK17B or ULK2 or MAP3K4 or MAST2 or EIF2AK1 or NLK or AURKA or MAPKAPK5 or IRAK3 or MAP3K20 or MAP3K1 or MYO3A or SRPK1 or CDC7 or MAST3 or MKNK2 or MAPK1 or CDKL1 or VRK1 or RPS6KA5 or SGK2 or STK4 or CSNK2A1 or PAK5 or RIOK3 or PIM2 or CDK16 or STK24 or MAPK3 or SGK3 or RIPK2 or STK3 or MAP4K1 or DMPK or VRK3 or AURKC or DYRK1B or AKT2 or PRKD2 or MAST1 or CDK6 or PRKAG2 or LIMK1 or TESK1 or MAPK8 or BMPR1A or MAP3K8 or RPS6KB1 or PRKAR1A or MAP2K6 or MAPK10 or HIPK3 or CAMKK2 or MAK or MAPK14 or STK38 or CILK1 or PRP4K or TTK or CERT1 or CLK4 or CSNK1A1 or PRKAR2A or NEK11 or MAPKAPK3 or ACVR2B or NEK4 or ACVR1 or STK16 or PASK or STK25 or PRKD3 or AAK1 or MARK1 or AKT3 or CDK18 or NEK2 or RPS6KA1 or STK11 or SGK1 or NEK6 or NEK9 or MASTL or ACVR2A or CIT or PKN1 or CDK2 or ACVR1C or RIOK1 or GTF2F1 or STK35 or WNK4 or PRKCG or MAP2K2 or DYRK2 or PKMYT1 or EIF2AK4 or RIPK3 or PRKCSH or STK33 or PAK4 or MAP3K10 or PNCK or LATS1 or PRKAB2 or PRKAA1 or DSTYK or DCLK1 or CSNK1G2 or CDK7 or IRAK2 or CAMK1 or ROCK2 or ERN2 or STK26 or TAOK3 or SRPK2 or MAP3K7 or AMHR2 or CDK4 or ACVR1B or NEK3 or RPS6KC1 or CDK9 or PIM1 or RIPK1 or NEK1 or MAP2K5 or PAK6 or CDK15 or PRKG2 or BMPR1B or BMP2K or CDKL2 or ACVRL1 or MAP3K12 or TSSK4 or ULK3 or PDPK1 or MINK1 or CSNK1D or MAPK4 or HUNK or AKT1 or PLK4 or MAP3K6 or PRKACB or DYRK3 or MAP3K21 or CDC42BPA or CAMK2D or PLK2 or MYLK4 or TLK2 or CASK or TAF1 or PSKH2 or CAMK2G or PAK1 or ATM or CHEK1 or TAOK2 or LATS2 or CSNK1G3 or NEK7 or UHMK1 or CAMK4 or STK32B or PRKCA or LRRK1 or TNIK or TTN or CDK20 or MAPK13 or BUB1B or SMG1 or DYRK1A or PINK1 or PSKH1 or KALRN or PKN3 or BRSK1 or TAOK1 or SIK3 or NEK8 or RPS6KA4 or PRKAA2 or TSSK3 or MAPKAPK2 or HIPK1 or STK36 or NUAK2 or PRKCI or SNRK or PRKCD or STK17A or CDK5 or FASTK or PRKACG or WNK2 or MELK or STK32C or ILK or WEE1 or MAPK7 or PRKCB or PLK1 or CDK12 or DAPK3 or ULK4 or MAP4K2 or PBK or MLKL or MAP2K1 or CSNK1G1 or STK32A or BUB1 or MAP3K2 or SIK2 or CDK1 or DCLK2 or PRKCE or CDC42BPG or EIF2AK3 or TP53RK or MOS or OXSR1 or MAP3K11 or PLK3 or BRSK2 or ATR or RPS6KB2 or CLK2 or ULK1 or RPS6KA3 or TSSK6 or ERN1 or GAK or AURKB or CLK3 or CSNK1A1L or PAK2 or MAP3K15 or MAPK15 or LMTK1 or LIMK2 or CAMK1D or RIPK4 or TBK1 or CHEK2 or PRKX or IRAK1 or PRKD1 or SRPK3 or CDK10 or MAPK11 or PRKG1 or BCR or MAPK12 or PRKAR1B or SBK1 or LRRK2 or STK31 or PIK3R4 or WNK3 or DAPK1 or NEK5 or MAP3K5 or IRAK4 or PIM3 or TLK1 or STK39 or CDC42BPB or MAP3K3 or BMPR2 or WHR1 or CSNK2B or CDKL4 or TSSK2 or STK38L or TSSK1B or CSNK1E or WEE2 or CDK11B or CDK3 or PRKDC or IKBKE Closed in the default model.

21. MAR09578, EC 3.1.3.16
   H2O + phosphoprotein => [protein] + H+ + Pi  (cytosol)
   Genes: (PPP3CA and PPP3R1) or (PPP2R1A and PPP2CA) or (PPP2CB and PPP2R1A and PPP2R2A) or PPP5C or PHLPP2 or CTDP1 or PPP2R3A or PPP2R2C or DUSP13B or DUSP12 or PHLPP1 or SSH1 or PPEF1 or PPM1F or CDKN3 or PPM1A or PPP3CB or DUSP3 or PTPMT1 or DUSP16 or EPM2A or DUSP22 or PPM1G or PPP6C or PPP1R3C or DUSP1 or DUSP4 or PPP3CC or RPAP2 or STYXL1 or DUSP9 or PPP1R1B or ILKAP or DUSP26 or PPP1R1A or PPP2R1B or PPM1B or DUSP5 or DUSP6 or SSH2 or DUSP10 or DUSP11 or CTDSP1 or CTDSPL or DUSP15 or PPP4C or PPP1R3A or PPEF2 or PPP2R2B or DUSP2 or DUSP23 or SSU72 or DUSP19 or PPM1K or DUSP7 or PPM1M or UBLCP1 or DUSP18 or PPP2R3B or PPM1D or PPP1CA or SSH3 or PPM1E or CTDSP2 or PPP1R2 or DUSP8 or PPP1CC or PPP3R2 or DUSP28 or DUSP29 or DUSP21 or STYXL2 or PPP1CB or PGAM5 or DUSP14 Closed in the default model.